purine deoxyribonucleosides salvage in an organism or community that the file does not name
Subsystem of ecoli_k12_genome (kshitijtandon/fisabio-gapseq-workshop), a genome-scale metabolic model of an organism or community that the file does not name. It holds 16 reactions and 4 genes.

1. ATP:2'-deoxy-5-hydroxymethylcytidine-5'-diphosphate phosphotransferase (rxn00107_c0), EC 2.7.4.6
   ATP + 2'-Deoxy-5-hydroxymethylcytidine-5'-diphosphate <=> ADP + 2'-Deoxy-5-hydroxymethylcytidine-5'-triphosphate  (cytosol)
   Genes: NP_417013.1
   KEGG R00139; MetaNetX MNXR106405

2. ATP:5-hydroxymethyldeoxycytidylate phosphotransferase (rxn00108_c0), EC 2.7.4.13, 2.7.4.12
   ADP + 2'-Deoxy-5-hydroxymethylcytidine-5'-diphosphate <=> H+ + ATP + 5-Hydroxymethyldeoxycytidylate  (cytosol)
   Genes: NP_418105.1
   KEGG R00140; MetaNetX MNXR106406

3. ATP:UDP phosphotransferase (rxn00117_c0), EC 2.7.4.6
   ATP + UDP <=> ADP + UTP  (cytosol)
   Genes: NP_417013.1
   KEGG R00156; MetaNetX MNXR101935

4. ATP:GDP phosphotransferase (rxn00237_c0), EC 2.7.4.6
   ATP + GDP <=> ADP + GTP  (cytosol)
   Genes: NP_417013.1
   KEGG R00330; MetaNetX MNXR96119

5. ATP:nucleoside-diphosphate phosphotransferase (rxn00238_c0), EC 2.7.4.6
   ATP + NDP <=> ADP + NTP  (cytosol)
   Genes: NP_417013.1
   KEGG R00331; MetaNetX MNXR106478

6. ATP:CDP phosphotransferase (rxn00409_c0), EC 2.7.4.6
   ATP + CDP <=> ADP + CTP  (cytosol)
   Genes: NP_417013.1
   KEGG R00570; MetaNetX MNXR101936

7. ATP:IDP phosphotransferase (rxn00515_c0), EC 2.7.4.6
   ATP + IDP <=> ADP + ITP  (cytosol)
   Genes: NP_417013.1
   KEGG R00722; MetaNetX MNXR101941

8. ATP:dAMP phosphotransferase (rxn01127_c0), EC 2.7.4.3
   H+ + ATP + dAMP <=> ADP + dADP  (cytosol)
   Genes: NP_415007.1
   KEGG R01547; MetaNetX MNXR96117

9. ATP:dADP phosphotransferase (rxn00839_c0), EC 2.7.4.6
   ATP + dADP <=> ADP + dATP  (cytosol)
   Genes: NP_417013.1
   KEGG R01137; MetaNetX MNXR101940

10. ATP:(d)GMP phosphotransferase (rxn01509_c0), EC 2.7.4.13, 2.7.4.12
   H+ + ATP + dGMP <=> ADP + dGDP  (cytosol)
   Genes: NP_418105.1
   KEGG R02090; MetaNetX MNXR97320

11. ATP:dGDP phosphotransferase (rxn01353_c0), EC 2.7.4.6
   ATP + dGDP <=> ADP + dGTP  (cytosol)
   Genes: NP_417013.1
   KEGG R01857; MetaNetX MNXR96118

12. ATP:dTMP phosphotransferase (rxn01513_c0), EC 2.7.4.13, 2.7.4.12
   H+ + ATP + dTMP <=> ADP + dTDP  (cytosol)
   Genes: NP_415616.1 or NP_418105.1
   KEGG R02094; MetaNetX MNXR97804

13. ATP:dTDP phosphotransferase (rxn01512_c0), EC 2.7.4.6
   ATP + dTDP <=> ADP + TTP  (cytosol)
   Genes: NP_417013.1
   KEGG R02093; MetaNetX MNXR101937

14. ATP:dCDP phosphotransferase (rxn01673_c0), EC 2.7.4.6
   ATP + dCDP <=> ADP + dCTP  (cytosol)
   Genes: NP_417013.1
   KEGG R02326; MetaNetX MNXR101939

15. ATP:dUDP phosphotransferase (rxn01678_c0), EC 2.7.4.6
   ATP + dUDP <=> ADP + dUTP  (cytosol)
   Genes: NP_417013.1
   KEGG R02331; MetaNetX MNXR101938

16. ATP:dIDP phosphotransferase (rxn02517_c0), EC 2.7.4.6
   ATP + dIDP <=> ADP + dITP  (cytosol)
   Genes: NP_417013.1
   KEGG R03530; MetaNetX MNXR101934